A KEGG organism pathway
Organism: Campylobacter lari CCUG 22395 (Prokaryotes > Bacteria > Campylobacterota > Campylobacter)
Projected from a reference pathway through KEGG orthologs, so not all of it need apply to this organism.

Reaction sequence 1
(1) Glycerone phosphate <=> D-Glyceraldehyde 3-phosphate. D-Glyceraldehyde 3-phosphate <=> Glycerone phosphate (R01015, EC 5.3.1.1). Catalysed by triosephosphate isomerase (TIM): tpiA (UPTC4110_0411).
(2) D-Glyceraldehyde 3-phosphate <=> 3-Phospho-D-glyceroyl phosphate. D-Glyceraldehyde 3-phosphate + Orthophosphate + NAD+ <=> 3-Phospho-D-glyceroyl phosphate + NADH + H+ (R01061, EC 1.2.1.12). Catalysed by glyceraldehyde 3-phosphate dehydrogenase (phosphorylating): gapA (UPTC4110_0413).
(3) 3-Phospho-D-glyceroyl phosphate <=> 3-Phospho-D-glycerate. ATP + 3-Phospho-D-glycerate <=> ADP + 3-Phospho-D-glyceroyl phosphate (R01512, EC 2.7.2.3). Catalysed by phosphoglycerate kinase: pgk (UPTC4110_0412).
(4) 3-Phospho-D-glycerate <=> 2-Phospho-D-glycerate. 2-Phospho-D-glycerate <=> 3-Phospho-D-glycerate (R01518, EC 5.4.2.12). Catalysed by 2,3-bisphosphoglycerate-independent phosphoglycerate mutase: pgm (UPTC4110_0274).
(5) 2-Phospho-D-glycerate <=> Phosphoenolpyruvate. 2-Phospho-D-glycerate <=> Phosphoenolpyruvate + H2O (R00658, EC 4.2.1.11). Catalysed by enolase 1/2/3: eno (UPTC4110_0152).
(6) Phosphoenolpyruvate => Pyruvate. ATP + Pyruvate <=> ADP + Phosphoenolpyruvate (R00200, EC 2.7.1.40). Catalysed by pyruvate kinase: pykF (UPTC4110_0482).

Reaction sequence 2
(1) D-Fructose 6-phosphate + D-Glyceraldehyde 3-phosphate <=> D-Erythrose 4-phosphate + D-Xylulose 5-phosphate (R01067, EC 2.2.1.1). Catalysed by transketolase: tkt (UPTC4110_0115).
(2) D-Erythrose 4-phosphate + D-Fructose 6-phosphate <=> Sedoheptulose 7-phosphate + D-Glyceraldehyde 3-phosphate. Sedoheptulose 7-phosphate + D-Glyceraldehyde 3-phosphate <=> D-Erythrose 4-phosphate + D-Fructose 6-phosphate (R08575, EC 2.2.1.2). Catalysed by transaldolase: tal (UPTC4110_1339).
(3) Sedoheptulose 7-phosphate + D-Glyceraldehyde 3-phosphate <=> D-Ribose 5-phosphate + D-Xylulose 5-phosphate (R01641, EC 2.2.1.1). Catalysed by transketolase: tkt.
(4) D-Xylulose 5-phosphate <=> D-Ribulose 5-phosphate. D-Ribulose 5-phosphate <=> D-Xylulose 5-phosphate (R01529, EC 5.1.3.1). Catalysed by ribulose-phosphate 3-epimerase: rpe (UPTC4110_1006).
(5) D-Ribulose 5-phosphate <=> D-Ribose 5-phosphate. D-Ribose 5-phosphate <=> D-Ribulose 5-phosphate (R01056, EC 5.3.1.6). Catalysed by ribose 5-phosphate isomerase B: rpiB (UPTC4110_0697).

Reaction sequence 3
(1) 3-Phospho-D-glycerate => 3-Phosphonooxypyruvate. 3-Phospho-D-glycerate + NAD+ <=> 3-Phosphonooxypyruvate + NADH + H+ (R01513, EC 1.1.1.95). Catalysed by D-3-phosphoglycerate dehydrogenase / 2-oxoglutarate reductase: serA (UPTC4110_1175).
(2) 3-Phosphonooxypyruvate => O-Phospho-L-serine. O-Phospho-L-serine + 2-Oxoglutarate <=> 3-Phosphonooxypyruvate + L-Glutamate (R04173, EC 2.6.1.52). Catalysed by phosphoserine aminotransferase: serC (UPTC4110_1323).
(3) O-Phospho-L-serine => L-Serine. O-Phospho-L-serine + H2O <=> L-Serine + Orthophosphate (R00582, EC 3.1.3.3). Catalysed by phosphoserine phosphatase: serB (UPTC4110_1340).

Reaction sequence 4
(1) L-Serine => O-Acetyl-L-serine. L-Serine + Acetyl-CoA <=> O-Acetyl-L-serine + CoA (R00586, EC 2.3.1.30). Catalysed by serine O-acetyltransferase: cysE (UPTC4110_0767).
(2) O-Acetyl-L-serine + Hydrogen sulfide => L-Cysteine. O-Acetyl-L-serine + Hydrogen sulfide <=> L-Cysteine + Acetate (R00897, EC 2.5.1.47). Catalysed by cysteine synthase: cysK (UPTC4110_1211).

Reaction sequence 5
(1) Acetyl-CoA <=> Acetyl phosphate. Acetyl-CoA + Orthophosphate <=> CoA + Acetyl phosphate (R00230, EC 2.3.1.8). Catalysed by phosphate acetyltransferase: pta (UPTC4110_0650).
(2) Acetyl phosphate <=> Acetate. ATP + Acetate <=> ADP + Acetyl phosphate (R00315, EC 2.7.2.1). Catalysed by acetate kinase: ackA (UPTC4110_0651).

Reaction sequence 6 (genes listed for only part of it)
(1) CO2 + D-Ribulose 1,5-bisphosphate => 3-Phospho-D-glycerate. Reaction R00024. No gene is listed for this step.
(2) 3-Phospho-D-glycerate <=> 3-Phospho-D-glyceroyl phosphate. Reaction R01512 (pgk), as in step 3 of reaction sequence 1.
(3) 3-Phospho-D-glyceroyl phosphate <=> D-Glyceraldehyde 3-phosphate. Reaction R01061 (gapA), as in step 2 of reaction sequence 1.
(4) D-Glyceraldehyde 3-phosphate <=> Glycerone phosphate. Reaction R01015 (tpiA), as in step 1 of reaction sequence 1.
(5) D-Glyceraldehyde 3-phosphate + Glycerone phosphate <=> D-Fructose 1,6-bisphosphate. D-Fructose 1,6-bisphosphate <=> Glycerone phosphate + D-Glyceraldehyde 3-phosphate (R01068, EC 4.1.2.13). Catalysed by fructose-bisphosphate aldolase, class II: fbaA (UPTC4110_0888).
(6) D-Fructose 1,6-bisphosphate => D-Fructose 6-phosphate. D-Fructose 1,6-bisphosphate + H2O <=> D-Fructose 6-phosphate + Orthophosphate (R00762, EC 3.1.3.11). Catalysed by fructose-1,6-bisphosphatase I: fbp (UPTC4110_0740).
(7) D-Fructose 6-phosphate + D-Glyceraldehyde 3-phosphate <=> D-Erythrose 4-phosphate + D-Xylulose 5-phosphate. Reaction R01067 (tkt), as in step 1 of reaction sequence 2.
(8) D-Erythrose 4-phosphate + Glycerone phosphate => Sedoheptulose 1,7-bisphosphate. Sedoheptulose 1,7-bisphosphate <=> Glycerone phosphate + D-Erythrose 4-phosphate (R01829, EC 4.1.2.13). Catalysed by fructose-bisphosphate aldolase, class II: fbaA.
(9) From the product of step 7: D-Erythrose 4-phosphate + D-Fructose 6-phosphate <=> Sedoheptulose 7-phosphate + D-Glyceraldehyde 3-phosphate. Reaction R08575 (tal), as in step 2 of reaction sequence 2.
(10) From the product of step 8: Sedoheptulose 1,7-bisphosphate => Sedoheptulose 7-phosphate. Reaction R01845. No gene is listed for this step.
(11) Sedoheptulose 7-phosphate + D-Glyceraldehyde 3-phosphate <=> D-Ribose 5-phosphate + D-Xylulose 5-phosphate. Reaction R01641 (tkt), as in step 3 of reaction sequence 2.
(12) D-Ribose 5-phosphate <=> D-Ribulose 5-phosphate. Reaction R01056 (rpiB), as in step 5 of reaction sequence 2.
(13) From the product of step 11: D-Xylulose 5-phosphate <=> D-Ribulose 5-phosphate. Reaction R01529 (rpe), as in step 4 of reaction sequence 2.
(14) D-Ribulose 5-phosphate => D-Ribulose 1,5-bisphosphate. Reaction R01523. No gene is listed for this step.

Reaction sequence 7 (genes listed for only part of it)
(1) 2-Oxoglutarate + Enzyme N6-(lipoyl)lysine => [Dihydrolipoyllysine-residue succinyltransferase] S-succinyldihydrolipoyllysine. Reaction R00621 then R03316 or R01700. No gene is listed for this step.
(2) [Dihydrolipoyllysine-residue succinyltransferase] S-succinyldihydrolipoyllysine => Succinyl-CoA + Enzyme N6-(dihydrolipoyl)lysine. Reaction R02570. No gene is listed for this step.
(3) Enzyme N6-(dihydrolipoyl)lysine => Enzyme N6-(lipoyl)lysine. Reaction R07618. No gene is listed for this step.
* Alternative to steps 1-2: 2-Oxoglutarate <=> Succinyl-CoA. 2 Reduced ferredoxin + Succinyl-CoA + CO2 + 2 H+ <=> 2 Oxidized ferredoxin + 2-Oxoglutarate + CoA (R01197, EC 1.2.7.11, 1.2.7.3). Catalysed by 2-oxoglutarate/2-oxoacid ferredoxin oxidoreductase subunit alpha: oorA (UPTC4110_0835); 2-oxoglutarate/2-oxoacid ferredoxin oxidoreductase subunit beta: oorB (UPTC4110_0834); 2-oxoglutarate ferredoxin oxidoreductase subunit delta: oorD (UPTC4110_0836); 2-oxoglutarate ferredoxin oxidoreductase subunit gamma: oorC (UPTC4110_0833).
(4) Succinyl-CoA <=> Succinate. Reaction R00405 or R00432 or R00727 or R10343. No gene is listed for this step.
(5) Succinate <=> Fumarate. Quinone + Succinate <=> Hydroquinone + Fumarate (R02164, EC 1.3.5.1). Catalysed by succinate dehydrogenase cytochrome b subunit: UPTC4110_0398.
(6) Fumarate <=> (S)-Malate. (S)-Malate <=> Fumarate + H2O (R01082, EC 4.2.1.2). Catalysed by fumarate hydratase, class II: fumC (UPTC4110_0420).
(7) (S)-Malate => Oxaloacetate. (S)-Malate + NAD+ <=> Oxaloacetate + NADH + H+ (R00342, EC 1.1.1.37). Catalysed by malate dehydrogenase: mdh (UPTC4110_0837). Alternatively: (S)-Malate + Quinone <=> Oxaloacetate + Hydroquinone (R00361, EC 1.1.5.4). Catalysed by malate dehydrogenase (quinone): mqo (UPTC4110_0483).

Further reactions
* Acetyl-CoA => Malonyl-CoA. ATP + Acetyl-CoA + HCO3- <=> ADP + Orthophosphate + Malonyl-CoA (R00742, EC 6.4.1.2). Catalysed by acetyl-CoA carboxylase, biotin carboxylase subunit: accC (UPTC4110_1281); acetyl-CoA carboxylase carboxyl transferase subunit alpha: accA (UPTC4110_0294); acetyl-CoA carboxylase carboxyl transferase subunit beta: accD (UPTC4110_0212); acetyl-CoA carboxylase biotin carboxyl carrier protein: accB (UPTC4110_1282).
* Acetyl-CoA <=> Pyruvate. 2 Reduced ferredoxin + Acetyl-CoA + CO2 + 2 H+ <=> 2 Oxidized ferredoxin + Pyruvate + CoA (R01196, EC 1.2.7.1, 1.2.7.11). Catalysed by 2-oxoglutarate/2-oxoacid ferredoxin oxidoreductase subunit alpha: oorA; 2-oxoglutarate/2-oxoacid ferredoxin oxidoreductase subunit beta: oorB; pyruvate-ferredoxin/flavodoxin oxidoreductase: por (UPTC4110_0383).
* Acetyl-CoA <=> Pyruvate. Pyruvate + CoA + Oxidized flavodoxin <=> Acetyl-CoA + CO2 + Reduced flavodoxin (R10866, EC 1.2.8.1). Catalysed by pyruvate-ferredoxin/flavodoxin oxidoreductase: por.
* Pyruvate => Oxaloacetate. ATP + Pyruvate + HCO3- <=> ADP + Orthophosphate + Oxaloacetate (R00344, EC 6.4.1.1). Catalysed by pyruvate carboxylase subunit A: pycA (UPTC4110_0596); pyruvate carboxylase subunit B: pycB (UPTC4110_1184).
* alpha-D-Glucose 6-phosphate <=> D-Fructose 6-phosphate (R13199, EC 5.3.1.9). Catalysed by glucose-6-phosphate isomerase: pgi (UPTC4110_0252).
* Hydrogen peroxide => Oxygen. 2 Hydrogen peroxide <=> Oxygen + 2 H2O (R00009, EC 1.11.1.6). Catalysed by catalase: katA (UPTC4110_0279), UPTC4110_1373.
* Glycine => L-Serine. 5,10-Methylenetetrahydrofolate + Glycine + H2O <=> Tetrahydrofolate + L-Serine (R00945, EC 2.1.2.1). Catalysed by glycine hydroxymethyltransferase: glyA (UPTC4110_0492).
* 10-Formyltetrahydrofolate => 5,10-Methenyltetrahydrofolate. 5,10-Methenyltetrahydrofolate + H2O <=> 10-Formyltetrahydrofolate + H+ (R01655, EC 3.5.4.9). Catalysed by methylenetetrahydrofolate dehydrogenase (NADP+) / methenyltetrahydrofolate cyclohydrolase: folD (UPTC4110_0590).
* 5,10-Methenyltetrahydrofolate => 5,10-Methylenetetrahydrofolate. 5,10-Methylenetetrahydrofolate + NADP+ <=> 5,10-Methenyltetrahydrofolate + NADPH (R01220, EC 1.5.1.5). Catalysed by methylenetetrahydrofolate dehydrogenase (NADP+) / methenyltetrahydrofolate cyclohydrolase: folD.
* Oxaloacetate => Phosphoenolpyruvate. ATP + Oxaloacetate <=> ADP + Phosphoenolpyruvate + CO2 (R00341, EC 4.1.1.49). Catalysed by phosphoenolpyruvate carboxykinase (ATP): pckA (UPTC4110_1183).
* (S)-Malate <=> Pyruvate + CO2. (S)-Malate + NADP+ <=> Pyruvate + CO2 + NADPH + H+ (R00216, EC 1.1.1.40). Catalysed by malate dehydrogenase (oxaloacetate-decarboxylating)(NADP+): mez (UPTC4110_1278).
* D-Ribose 5-phosphate <=> 5-Phospho-alpha-D-ribose 1-diphosphate. ATP + D-Ribose 5-phosphate <=> AMP + 5-Phospho-alpha-D-ribose 1-diphosphate (R01049, EC 2.7.6.1). Catalysed by ribose-phosphate pyrophosphokinase: prs (UPTC4110_1255).
* alpha-D-Glucose 6-phosphate <=> beta-D-Fructose 6-phosphate (R02740, EC 5.3.1.9). Catalysed by glucose-6-phosphate isomerase: pgi.
* L-Serine => Ammonia + Pyruvate. L-Serine <=> Pyruvate + Ammonia (R00220, EC 4.3.1.17, 4.3.1.19). Catalysed by L-serine dehydratase: sdaA (UPTC4110_0088); threonine dehydratase: ilvA (UPTC4110_0941).
* Formate => CO2. Formate + NAD+ <=> H+ + CO2 + NADH (R00519, EC 1.17.1.9). Catalysed by formate dehydrogenase major subunit: fdhF (UPTC4110_0354); formate dehydrogenase iron-sulfur subunit: fdhG (UPTC4110_0355); formate dehydrogenase subunit gamma: fdhC (UPTC4110_0351).

This pathway is Carbon metabolism - Campylobacter lari CCUG 22395.
KEGG pathway clq01200
Class: Pathway map

Modules complete in this genome
* Serine biosynthesis, glycerate-3P => serine (M00020)
* Cysteine biosynthesis, serine => cysteine (M00021)
* Glycolysis, core module involving three-carbon compounds (M00002)
* PRPP biosynthesis, ribose-5P => PRPP (M00005)
* Pentose phosphate pathway, non-oxidative phase, fructose-6P => ribose-5P (M00007)
* Phosphate acetyltransferase-acetate kinase pathway, acetyl-CoA => acetate (M00579)
* Pyruvate oxidation, pyruvate => acetyl-CoA (M00307)
